Eicosanoid metabolism in Homo sapiens
Subsystem of blankName (saracardoso/Metabolic_Models), a genome-scale metabolic model of Homo sapiens. It holds 30 reactions and 32 genes.

1. MAR08545, EC 1.13.11.-
   arachidonate + O2 → 12(R)-HPETE  (cytosol)
   Genes: ALOX12B

2. MAR08546
   (13E)-11alpha-hydroxy-9,15-dioxoprost-13-enoate + H+ + NADPH ⇌ NADP+ + prostaglandin E1  (cytosol)
   Genes: DHRS4 or CBR1 or CBR3

3. MAR08547
   H2O + leukotriene C4 ⇌ glycine + leukotriene F4  (cytosol)

4. MAR08552
   H2O + LTD4 ⇌ glycine + leukotriene E4  (cytosol)

5. MAR08549
   H2O + leukotriene F4 ⇌ glutamate + leukotriene E4  (cytosol)

6. MAR08550, EC 4.4.1.20
   GSH + leukotriene A4 → leukotriene C4  (endoplasmic reticulum)
   Genes: LTC4S

7. MAR08548, EC 2.3.2.2
   H2O + leukotriene C4 ⇌ glutamate + LTD4  (endoplasmic reticulum)
   Genes: GGT5 or GGT1 or GGTLC2 or GGT7 or GGT2P or GGTLC1 or GGT6

8. MAR08554, EC 1.14.14.1
   arachidonate + H+ + NADPH + O2 → 12-hydroxy-arachidonate + H2O + NADP+  (endoplasmic reticulum)
   Genes: CYP2F1

9. MAR08555, EC 1.14.14.1
   arachidonate + H+ + NADPH + O2 → 18-hydroxy-arachidonate + H2O + NADP+  (endoplasmic reticulum)
   Genes: CYP4F8

10. MAR08556, EC 1.14.14.1
   arachidonate + H+ + NADPH + O2 → 10-HETE + H2O + NADP+  (endoplasmic reticulum)
   Genes: CYP4F12

11. MAR08557, EC 1.14.99.1
   arachidonate + H+ + NADPH + 2 O2 → H2O + NADP+ + prostaglandin H2  (cytosol)
   Genes: PTGS2 or PTGS1

12. MAR08558, EC 1.14.99.1
   arachidonate + H+ + NADPH + 2 O2 → H2O + NADP+ + prostaglandin H2  (endoplasmic reticulum)
   Genes: PTGS2 or PTGS1

13. MAR08559, EC 5.3.99.2
   prostaglandin D2 ⇌ prostaglandin H2  (endoplasmic reticulum)
   Genes: PTGDS or HPGDS

14. MAR08560, EC 5.3.99.3
   prostaglandin E2 ⇌ prostaglandin H2  (endoplasmic reticulum)
   Genes: PTGES3 or PTGES2 or PTGES

15. MAR08561
   20-OH-LTB4 + O2 → 20-COOH-LTB4 + H+ + H2O  (endoplasmic reticulum)

16. Cytochrome P450 Leukotriene B4 (MAR01575)
   20-OH-LTB4 + NADPH + 1.5 O2 → 20-COOH-LTB4 + 2 H2O + NADP+  (endoplasmic reticulum)
   Evidence: PMID 11160764, 2172735, 3001504

17. RE2078M (MAR03016)
   prostaglandin E2 ⇌ H2O + prostaglandin A2  (mitochondria)
   Evidence: PMID 10200320, 234423

18. Long-Chain-Fatty-Acid- Coenzyme A Ligase (MAR03801), EC 6.2.1.3
   6,7-dihydro-5-oxo-12-epi-LTB4 + ATP + CoA ⇌ 5-oxo-12(R)-hydroxy-eicosa-(8E,10E,14Z)-trienoyl-CoA + AMP + PPi  (mitochondria)
   Genes: ACSL4 or ACSL3 or ACSL1 or ACSL6 or ACSL5
   Evidence: PMID 9784915

19. Long-Chain-Fatty-Acid- Coenzyme A Ligase (MAR03803), EC 6.2.1.3
   6,7-dihydro-5-oxo-12-epi-LTB4 + ATP + CoA ⇌ 5-oxo-12(R)-hydroxy-eicosa-(8E,10E,14Z)-trienoyl-CoA + AMP + PPi  (endoplasmic reticulum)
   Genes: ACSL4 or ACSL3 or SLC27A2 or ACSL1 or ACSL6 or ACSL5
   Evidence: PMID 9784915

20. Long-Chain-Fatty-Acid- Coenzyme A Ligase (MAR03805), EC 6.2.1.3
   6,7-dihydro-5-oxo-12-epi-LTB4 + ATP + CoA ⇌ 5-oxo-12(R)-hydroxy-eicosa-(8E,10E,14Z)-trienoyl-CoA + AMP + PPi  (peroxisome)
   Genes: ACSL4 or ACSL3 or SLC27A2 or ACSL1 or ACSL6 or ACSL5
   Evidence: PMID 9784915

21. RE3421R (MAR03836)
   prostaglandin J2 ⇌ delta-12-prostaglandin J2  (endoplasmic reticulum)
   Evidence: PMID 11786541, 8521498

22. Leukotriene-B4 20-Monooxygenase (MAR03840), EC 1.14.13.30
   10,11-dihydro-12-epi-LTB4 + H+ + NADPH + O2 → 20-OH-10,11-dihydro-LTB4 + H2O + NADP+  (cytosol)
   Evidence: PMID 8244977, 9862787

23. Leukotriene-B4 20-Monooxygenase (MAR03842), EC 1.14.13.30
   H+ + NADPH + O2 + 10,11-dihydro-12-epi-LTB4 → 20-OH-10,11-dihydro-LTB4 + H2O + NADP+  (endoplasmic reticulum)
   Genes: CYP4F22 or CYP4F2 or CYP4F3
   Evidence: PMID 8244977, 9862787

24. Long-Chain-Fatty-Acid- Coenzyme A Ligase (MAR03846), EC 6.2.1.3
   10,11-dihydro-12-epi-LTB4 + ATP + CoA ⇌ 10,11-dihydro-LTB4-CoA + AMP + PPi  (mitochondria)
   Genes: ACSL4 or ACSL3 or ACSL1 or ACSL6 or ACSL5
   Evidence: PMID 9784915

25. Long-Chain-Fatty-Acid- Coenzyme A Ligase (MAR03872), EC 6.2.1.3
   ATP + CoA + 10,11-dihydro-12-epi-LTB4 ⇌ 10,11-dihydro-LTB4-CoA + AMP + PPi  (endoplasmic reticulum)
   Genes: ACSL4 or ACSL3 or SLC27A2 or ACSL1 or ACSL6 or ACSL5
   Evidence: PMID 9784915

26. Long-Chain-Fatty-Acid- Coenzyme A Ligase (MAR03874), EC 6.2.1.3
   10,11-dihydro-12-epi-LTB4 + ATP + CoA ⇌ 10,11-dihydro-LTB4-CoA + AMP + PPi  (peroxisome)
   Genes: ACSL4 or ACSL3 or SLC27A2 or ACSL1 or ACSL6 or ACSL5
   Evidence: PMID 9784915

27. RE3452C (MAR03880)
   3 arachidonate + 5 H+ + 5 O2- → 3 12-peroxy-(5Z,8Z,10E,14Z)-eicosatetraenoate + 4 H2O  (cytosol)
   Evidence: PMID 2123555

28. RE3490C (MAR03898), EC 3.1.2.2
   15(S)-HPETE ⇌ 15(S)-HEPE + H2O  (cytosol)
   Evidence: PMID 11034610

29. Formation of 15-Keto-Prostaglandin F2A (MAR09934), EC 1.1.1.141, 1.1.1.196
   NAD+ + prostaglandin F2alpha ⇌ H+ + NADH + 15-Keto-Prostaglandin F2A  (cytosol)
   Genes: HPGD
   Evidence: PMID 21962087

30. Formation of Thromboxane B2 (MAR10406)
   H2O + thromboxane A2 ⇌ thromboxane B2  (cytosol)
   Evidence: PMID 21962087

Genes: ALOX12B, DHRS4, CBR1, CBR3, GGT5, GGT1, GGTLC2, GGT7, GGT2P, GGTLC1, GGT6, LTC4S, CYP2F1, CYP4F8, CYP4F12, PTGS2, PTGS1, PTGDS, HPGDS, PTGES3, PTGES2, PTGES, ACSL4, ACSL3, ACSL1, ACSL6, ACSL5, SLC27A2, CYP4F22, CYP4F2, CYP4F3, HPGD